Fatty acid metabolism - Loxodonta africana (African savanna elephant) (part 2 of 2)
KEGG pathway lav01212
Organism: Loxodonta africana (African savanna elephant) (Eukaryotes > Animals > Mammals > Proboscidea)
Genes are placed on KEGG's reference pathway by orthology. The organism may not use every step.

[beta-Oxidation (module M00087, complete in this genome)]
(25) Butanoyl-CoA <=> Crotonoyl-CoA. Butanoyl-CoA + FAD <=> FADH2 + Crotonoyl-CoA (R01175, EC 1.3.3.6, 1.3.8.1, 1.3.8.7). Catalysed by acyl-CoA oxidase: ACOX3, ACOX1; butyryl-CoA dehydrogenase: ACADS; acyl-CoA dehydrogenase: ACADM; short-chain 2-methylacyl-CoA dehydrogenase: ACADSB.
(26) Crotonoyl-CoA <=> (S)-3-Hydroxybutanoyl-CoA. (S)-3-Hydroxybutanoyl-CoA <=> Crotonoyl-CoA + H2O (R03026, EC 4.2.1.17). Catalysed by enoyl-CoA hydratase: ECHS1; enoyl-CoA hydratase / 3-hydroxyacyl-CoA dehydrogenase / 3,2-trans-enoyl-CoA isomerase: EHHADH; enoyl-CoA hydratase / long-chain 3-hydroxyacyl-CoA dehydrogenase: HADHA.
(27) (S)-3-Hydroxybutanoyl-CoA <=> Acetoacetyl-CoA. (S)-3-Hydroxybutanoyl-CoA + NAD+ <=> Acetoacetyl-CoA + NADH + H+ (R01975, EC 1.1.1.35). Catalysed by 3-hydroxyacyl-CoA dehydrogenase: HADH; enoyl-CoA hydratase / 3-hydroxyacyl-CoA dehydrogenase / 3,2-trans-enoyl-CoA isomerase: EHHADH.
(28) Acetoacetyl-CoA <=> Acetyl-CoA. 2 Acetyl-CoA <=> CoA + Acetoacetyl-CoA (R00238, EC 2.3.1.16, 2.3.1.9). Catalysed by acetyl-CoA C-acetyltransferase: ACAT1, ACAT2; acetyl-CoA acyltransferase 2: ACAA2; acetyl-CoA acyltransferase: HADHB; acetyl-CoA acyltransferase 1: ACAA1.

[Fatty acid elongation in mitochondria (module M00085, complete in this genome)]
(1) Acyl-CoA + Acetyl-CoA => 3-Oxoacyl-CoA. Acyl-CoA + Acetyl-CoA <=> CoA + 3-Oxoacyl-CoA (R00391, EC 2.3.1.16). Catalysed by acetyl-CoA acyltransferase 2: ACAA2; acetyl-CoA acyltransferase: HADHB.
(2) 3-Oxoacyl-CoA => (3S)-3-Hydroxyacyl-CoA. (3S)-3-Hydroxyacyl-CoA + NAD+ <=> 3-Oxoacyl-CoA + NADH + H+ (R01778, EC 1.1.1.211, 1.1.1.35). Catalysed by 3-hydroxyacyl-CoA dehydrogenase: HADH; enoyl-CoA hydratase / long-chain 3-hydroxyacyl-CoA dehydrogenase: HADHA.
(3) (3S)-3-Hydroxyacyl-CoA => trans-2,3-Dehydroacyl-CoA. (3S)-3-Hydroxyacyl-CoA <=> trans-2,3-Dehydroacyl-CoA + H2O (R02685, EC 4.2.1.17). Catalysed by enoyl-CoA hydratase: ECHS1; enoyl-CoA hydratase / long-chain 3-hydroxyacyl-CoA dehydrogenase: HADHA.
(4) trans-2,3-Dehydroacyl-CoA => Acyl-CoA. Acyl-CoA + NADP+ <=> trans-2,3-Dehydroacyl-CoA + NADPH + H+ (R07162, EC 1.3.1.38). Catalysed by mitochondrial enoyl-[acyl-carrier protein] reductase / trans-2-enoyl-CoA reductase: MECR.
(5) From the substrate of step 1: Butanoyl-CoA + Acetyl-CoA <=> 3-Oxohexanoyl-CoA. Reaction R01177 (ACAT1, ACAT2, ACAA2, HADHB, ACAA1), as in step 24 of module M00087.
(6) 3-Oxohexanoyl-CoA <=> (S)-Hydroxyhexanoyl-CoA. Reaction R04748 (HADH, EHHADH, HADHA), as in step 23 of module M00087.
(7) (S)-Hydroxyhexanoyl-CoA <=> trans-Hex-2-enoyl-CoA. Reaction R04749 (ECHS1, EHHADH, HADHA), as in step 22 of module M00087.
(8) trans-Hex-2-enoyl-CoA => Hexanoyl-CoA. trans-Hex-2-enoyl-CoA + NADPH + H+ <=> Hexanoyl-CoA + NADP+ (R06985, EC 1.3.1.38). Catalysed by mitochondrial enoyl-[acyl-carrier protein] reductase / trans-2-enoyl-CoA reductase: MECR.
(9) Hexanoyl-CoA + Acetyl-CoA <=> 3-Oxooctanoyl-CoA. Reaction R04747 (ACAA2, HADHB, ACAA1), as in step 20 of module M00087.
(10) 3-Oxooctanoyl-CoA <=> (S)-3-Hydroxyoctanoyl-CoA. Reaction R04745 (HADH, EHHADH, HADHA), as in step 19 of module M00087.
(11) (S)-3-Hydroxyoctanoyl-CoA <=> trans-Oct-2-enoyl-CoA. Reaction R04746 (ECHS1, EHHADH, HADHA), as in step 18 of module M00087.
(12) trans-Oct-2-enoyl-CoA => Octanoyl-CoA. Octanoyl-CoA + NADP+ <=> trans-Oct-2-enoyl-CoA + NADPH + H+ (R03776, EC 1.3.1.38). Catalysed by mitochondrial enoyl-[acyl-carrier protein] reductase / trans-2-enoyl-CoA reductase: MECR.
(13) Octanoyl-CoA + Acetyl-CoA <=> 3-Oxodecanoyl-CoA. Reaction R03778 (ACAA2, HADHB, ACAA1), as in step 16 of module M00087.
(14) 3-Oxodecanoyl-CoA <=> (S)-Hydroxydecanoyl-CoA. Reaction R04743 (HADH, EHHADH, HADHA), as in step 15 of module M00087.
(15) (S)-Hydroxydecanoyl-CoA <=> trans-Dec-2-enoyl-CoA. Reaction R04744 (ECHS1, EHHADH, HADHA), as in step 14 of module M00087.
(16) trans-Dec-2-enoyl-CoA => Decanoyl-CoA. Decanoyl-CoA + NADP+ <=> trans-Dec-2-enoyl-CoA + NADPH + H+ (R04753, EC 1.3.1.38). Catalysed by mitochondrial enoyl-[acyl-carrier protein] reductase / trans-2-enoyl-CoA reductase: MECR.
(17) Decanoyl-CoA + Acetyl-CoA <=> 3-Oxododecanoyl-CoA. Reaction R04742 (ACAA2, HADHB, ACAA1), as in step 12 of module M00087.
(18) 3-Oxododecanoyl-CoA <=> (S)-3-Hydroxydodecanoyl-CoA. Reaction R04741 (HADH, EHHADH, HADHA), as in step 11 of module M00087.
(19) (S)-3-Hydroxydodecanoyl-CoA <=> 2-trans-Dodecenoyl-CoA. Reaction R04170 (ECHS1, EHHADH, HADHA), as in step 10 of module M00087.
(20) 2-trans-Dodecenoyl-CoA => Lauroyl-CoA. Lauroyl-CoA + NADP+ <=> 2-trans-Dodecenoyl-CoA + NADPH + H+ (R03856, EC 1.3.1.38). Catalysed by mitochondrial enoyl-[acyl-carrier protein] reductase / trans-2-enoyl-CoA reductase: MECR.
(21) Lauroyl-CoA + Acetyl-CoA <=> 3-Oxotetradecanoyl-CoA. Reaction R03858 (ACAA2, HADHB, ACAA1), as in step 8 of module M00087.
(22) 3-Oxotetradecanoyl-CoA <=> (S)-3-Hydroxytetradecanoyl-CoA. Reaction R04739 (HADH, EHHADH, HADHA), as in step 7 of module M00087.
(23) (S)-3-Hydroxytetradecanoyl-CoA <=> trans-Tetradec-2-enoyl-CoA. Reaction R04740 (ECHS1, EHHADH, HADHA), as in step 6 of module M00087.
(24) trans-Tetradec-2-enoyl-CoA => Tetradecanoyl-CoA. Tetradecanoyl-CoA + NADP+ <=> trans-Tetradec-2-enoyl-CoA + NADPH + H+ (R03989, EC 1.3.1.38). Catalysed by mitochondrial enoyl-[acyl-carrier protein] reductase / trans-2-enoyl-CoA reductase: MECR.
(25) Tetradecanoyl-CoA + Acetyl-CoA <=> 3-Oxopalmitoyl-CoA. Reaction R03991 (ACAA2, HADHB, ACAA1), as in step 4 of module M00087.
(26) 3-Oxopalmitoyl-CoA <=> (S)-3-Hydroxyhexadecanoyl-CoA. Reaction R04737 (HADH, EHHADH, HADHA), as in step 3 of module M00087.
(27) (S)-3-Hydroxyhexadecanoyl-CoA <=> trans-Hexadec-2-enoyl-CoA. Reaction R04738 (ECHS1, EHHADH, HADHA), as in step 2 of module M00087.
(28) trans-Hexadec-2-enoyl-CoA => Palmitoyl-CoA. Palmitoyl-CoA + NADP+ <=> trans-Hexadec-2-enoyl-CoA + NADPH + H+ (R01278, EC 1.3.1.38). Catalysed by mitochondrial enoyl-[acyl-carrier protein] reductase / trans-2-enoyl-CoA reductase: MECR.

[beta-Oxidation, peroxisome, VLCFA (module M00861, complete in this genome)]
(1) (6Z,9Z,12Z,15Z,18Z,21Z)-Tetracosahexaenoyl-CoA => (2E,6Z,9Z,12Z,15Z,18Z,21Z)-Tetracosaheptaenoyl-CoA. (6Z,9Z,12Z,15Z,18Z,21Z)-Tetracosahexaenoyl-CoA + Oxygen <=> (2E,6Z,9Z,12Z,15Z,18Z,21Z)-Tetracosaheptaenoyl-CoA + Hydrogen peroxide (R07934, EC 1.3.3.6). Catalysed by acyl-CoA oxidase: ACOX3, ACOX1.
(2) (2E,6Z,9Z,12Z,15Z,18Z,21Z)-Tetracosaheptaenoyl-CoA => (3R,6Z,9Z,12Z,15Z,18Z,21Z)-3-Hydroxytetracosahexaenoyl-CoA. (3R,6Z,9Z,12Z,15Z,18Z,21Z)-3-Hydroxytetracosahexaenoyl-CoA <=> (2E,6Z,9Z,12Z,15Z,18Z,21Z)-Tetracosaheptaenoyl-CoA + H2O (R07935, EC 4.2.1.119). Catalysed by (3R)-3-hydroxyacyl-CoA dehydrogenase / 3a,7a,12a-trihydroxy-5b-cholest-24-enoyl-CoA hydratase / enoyl-CoA hydratase 2: HSD17B4 (100659299).
(3) (3R,6Z,9Z,12Z,15Z,18Z,21Z)-3-Hydroxytetracosahexaenoyl-CoA => (6Z,9Z,12Z,15Z,18Z,21Z)-3-Oxotetracosahexaenoyl-CoA. (3R,6Z,9Z,12Z,15Z,18Z,21Z)-3-Hydroxytetracosahexaenoyl-CoA + NAD+ <=> (6Z,9Z,12Z,15Z,18Z,21Z)-3-Oxotetracosahexaenoyl-CoA + NADH + H+ (R07936, EC 1.1.1.-). Catalysed by (3R)-3-hydroxyacyl-CoA dehydrogenase / 3a,7a,12a-trihydroxy-5b-cholest-24-enoyl-CoA hydratase / enoyl-CoA hydratase 2: HSD17B4.
(4) (6Z,9Z,12Z,15Z,18Z,21Z)-3-Oxotetracosahexaenoyl-CoA => (4Z,7Z,10Z,13Z,16Z,19Z)-Docosahexaenoyl-CoA. (4Z,7Z,10Z,13Z,16Z,19Z)-Docosahexaenoyl-CoA + Acetyl-CoA <=> CoA + (6Z,9Z,12Z,15Z,18Z,21Z)-3-Oxotetracosahexaenoyl-CoA (R07937, EC 2.3.1.16, 2.3.1.176). Catalysed by acetyl-CoA acyltransferase 1: ACAA1; sterol carrier protein 2: SCP2 (100666078).
(5) New starting compound: (6Z,9Z,12Z,15Z,18Z)-Tetracosapentaenoyl-CoA => (2E,6Z,9Z,12Z,15Z,18Z)-Tetracosahexaenoyl-CoA. (6Z,9Z,12Z,15Z,18Z)-Tetracosapentaenoyl-CoA + Oxygen <=> (2E,6Z,9Z,12Z,15Z,18Z)-Tetracosahexaenoyl-CoA + Hydrogen peroxide (R07950, EC 1.3.3.6). Catalysed by acyl-CoA oxidase: ACOX3, ACOX1.
(6) (2E,6Z,9Z,12Z,15Z,18Z)-Tetracosahexaenoyl-CoA => (3R,6Z,9Z,12Z,15Z,18Z)-3-Hydroxytetracosapentaenoyl-CoA. (3R,6Z,9Z,12Z,15Z,18Z)-3-Hydroxytetracosapentaenoyl-CoA <=> (2E,6Z,9Z,12Z,15Z,18Z)-Tetracosahexaenoyl-CoA + H2O (R07951, EC 4.2.1.119). Catalysed by (3R)-3-hydroxyacyl-CoA dehydrogenase / 3a,7a,12a-trihydroxy-5b-cholest-24-enoyl-CoA hydratase / enoyl-CoA hydratase 2: HSD17B4.
(7) (3R,6Z,9Z,12Z,15Z,18Z)-3-Hydroxytetracosapentaenoyl-CoA => (6Z,9Z,12Z,15Z,18Z)-3-Oxotetracosapentaenoyl-CoA. (3R,6Z,9Z,12Z,15Z,18Z)-3-Hydroxytetracosapentaenoyl-CoA + NAD+ <=> (6Z,9Z,12Z,15Z,18Z)-3-Oxotetracosapentaenoyl-CoA + NADH + H+ (R07952, EC 1.1.1.-). Catalysed by (3R)-3-hydroxyacyl-CoA dehydrogenase / 3a,7a,12a-trihydroxy-5b-cholest-24-enoyl-CoA hydratase / enoyl-CoA hydratase 2: HSD17B4.
(8) (6Z,9Z,12Z,15Z,18Z)-3-Oxotetracosapentaenoyl-CoA => (4Z,7Z,10Z,13Z,16Z)-Docosapentaenoyl-CoA. (4Z,7Z,10Z,13Z,16Z)-Docosapentaenoyl-CoA + Acetyl-CoA <=> CoA + (6Z,9Z,12Z,15Z,18Z)-3-Oxotetracosapentaenoyl-CoA (R07953, EC 2.3.1.16, 2.3.1.176). Catalysed by acetyl-CoA acyltransferase 1: ACAA1; sterol carrier protein 2: SCP2.

[Fatty acid biosynthesis, initiation (module M00082, complete in this genome)]
(1) Acetyl-CoA => Malonyl-CoA. ATP + Acetyl-CoA + HCO3- <=> ADP + Orthophosphate + Malonyl-CoA (R00742, EC 6.4.1.2). Catalysed by acetyl-CoA carboxylase / biotin carboxylase 1: ACACA (100656603).
(2) Malonyl-CoA => Malonyl-[acyl-carrier protein]. Malonyl-CoA + Acyl-carrier protein <=> CoA + Malonyl-[acyl-carrier protein] (R01626, EC 2.3.1.39, 2.3.1.85). Catalysed by [acyl-carrier-protein] S-malonyltransferase: MCAT (100677219); fatty acid synthase, animal type: FASN.
(3) From the substrate of step 1: Acetyl-CoA => Acetyl-[acyl-carrier protein]. Acetyl-CoA + Acyl-carrier protein <=> CoA + Acetyl-[acyl-carrier protein] (R01624, EC 2.3.1.85). Catalysed by fatty acid synthase, animal type: FASN.
(4) Acetyl-[acyl-carrier protein] + Malonyl-[acyl-carrier protein] => Acetoacetyl-[acp]. Reaction R04355 (FASN, OXSM), as in step 1 of module M00083.

[Further reactions]
Hexadecanoic acid => Palmitoyl-CoA. ATP + Hexadecanoic acid + CoA <=> AMP + Palmitoyl-CoA + Diphosphate (R01280, EC 6.2.1.3). Catalysed by long-chain-fatty-acid---CoA ligase: ACSL5 (100656393), ACSL3 (100657037), ACSL4 (100670254), ACSL1 (100675480), ACSL6 (100675620); long-chain-fatty-acid---CoA ligase: ACSBG2 (100658062), ACSBG1 (100675671).
Hexadecanoyl-[acp] => Hexadecanoic acid. Hexadecanoyl-[acp] + H2O <=> Acyl-carrier protein + Hexadecanoic acid (R01706, EC 2.3.1.85). Catalysed by fatty acid synthase, animal type: FASN.
Hexadecanoyl-[acp] => 3-Oxostearoyl-[acp]. Hexadecanoyl-[acp] + Malonyl-[acyl-carrier protein] <=> 3-Oxostearoyl-[acp] + Acyl-carrier protein + CO2 (R07762, EC 2.3.1.179, 2.3.1.199). Catalysed by 3-oxoacyl-[acyl-carrier-protein] synthase II: OXSM; elongation of very long chain fatty acids protein 6: ELOVL6 (100661059).
Palmitoyl-CoA => Hexadecanoic acid. Palmitoyl-CoA + H2O <=> CoA + Hexadecanoic acid (R01274, EC 3.1.2.22). Catalysed by palmitoyl-protein thioesterase: 100665656, PPT1 (100671106).
Palmitoyl-CoA => 3-Oxostearoyl-CoA. Malonyl-CoA + Palmitoyl-CoA <=> 3-Oxostearoyl-CoA + CoA + CO2 (R07758, EC 2.3.1.199). Catalysed by elongation of very long chain fatty acids protein 6: ELOVL6.
3-Oxostearoyl-CoA => 3-Hydroxyoctadecanoyl-CoA. 3-Oxostearoyl-CoA + NADPH + H+ <=> 3-Hydroxyoctadecanoyl-CoA + NADP+ (R07759, EC 1.1.1.330). Catalysed by 17beta-estradiol 17-dehydrogenase / very-long-chain 3-oxoacyl-CoA reductase: HSD17B12 (100656306), 111749606.
3-Hydroxyoctadecanoyl-CoA => (2E)-Octadecenoyl-CoA. 3-Hydroxyoctadecanoyl-CoA <=> (2E)-Octadecenoyl-CoA + H2O (R07760, EC 4.2.1.134). Catalysed by very-long-chain (3R)-3-hydroxyacyl-CoA dehydratase: HACD4 (100663966), HACD3 (100666774), HACD1 (100673955), HACD2 (100677465).
(2E)-Octadecenoyl-CoA => Stearoyl-CoA. (2E)-Octadecenoyl-CoA + NADPH + H+ <=> Stearoyl-CoA + NADP+ (R07761, EC 1.3.1.93). Catalysed by very-long-chain enoyl-CoA reductase: TECR (100674918).
Links Stearoyl-CoA and Oleoyl-CoA. Stearoyl-CoA + 2 Ferrocytochrome b5 + Oxygen + 2 H+ <=> Oleoyl-CoA + 2 Ferricytochrome b5 + 2 H2O (R02222, EC 1.14.19.1). Catalysed by stearoyl-CoA desaturase (Delta-9 desaturase): SCD5 (100655279), SCD (100663795).
Linoleoyl-CoA => gamma-Linolenoyl-CoA. Linoleoyl-CoA + 2 Ferrocytochrome b5 + Oxygen + 2 H+ <=> gamma-Linolenoyl-CoA + 2 Ferricytochrome b5 + 2 H2O (R03814, EC 1.14.19.3). Catalysed by acyl-CoA 6-desaturase (Delta-6 desaturase): FADS2 (100677680).
(9Z,12Z,15Z)-Octadecatrienoyl-CoA => (6Z,9Z,12Z,15Z)-Octadecatetraenoyl-CoA. (9Z,12Z,15Z)-Octadecatrienoyl-CoA + 2 Ferrocytochrome b5 + Oxygen + 2 H+ <=> (6Z,9Z,12Z,15Z)-Octadecatetraenoyl-CoA + 2 Ferricytochrome b5 + 2 H2O (R07933, EC 1.14.19.3). Catalysed by acyl-CoA 6-desaturase (Delta-6 desaturase): FADS2.
Oleoyl-CoA => (6Z,9Z)-Octadecadienoyl-CoA. Oleoyl-CoA + 2 Ferrocytochrome b5 + Oxygen + 2 H+ <=> (6Z,9Z)-Octadecadienoyl-CoA + 2 Ferricytochrome b5 + 2 H2O (R12167, EC 1.14.19.3). Catalysed by acyl-CoA 6-desaturase (Delta-6 desaturase): FADS2.
L-Palmitoylcarnitine => Palmitoyl-CoA. Palmitoyl-CoA + L-Carnitine <=> CoA + L-Palmitoylcarnitine (R01923, EC 2.3.1.21). Catalysed by carnitine O-palmitoyltransferase 1, liver isoform: CPT1A (100665922); carnitine O-palmitoyltransferase 2: CPT2 (100665512); carnitine O-palmitoyltransferase 1, muscle isoform: CPT1B (100677247); carnitine O-palmitoyltransferase 1, brain isoform: CPT1C (100667001).
(9Z,12Z,15Z,18Z,21Z)-Tetracosapentaenoyl-CoA => (6Z,9Z,12Z,15Z,18Z,21Z)-Tetracosahexaenoyl-CoA. (9Z,12Z,15Z,18Z,21Z)-Tetracosapentaenoyl-CoA + 2 Ferrocytochrome b5 + Oxygen + 2 H+ <=> (6Z,9Z,12Z,15Z,18Z,21Z)-Tetracosahexaenoyl-CoA + 2 Ferricytochrome b5 + 2 H2O (R11110, EC 1.14.19.3). Catalysed by acyl-CoA 6-desaturase (Delta-6 desaturase): FADS2.
(9Z,12Z,15Z,18Z)-Tetracosatetraenoyl-CoA => (6Z,9Z,12Z,15Z,18Z)-Tetracosapentaenoyl-CoA. (9Z,12Z,15Z,18Z)-Tetracosatetraenoyl-CoA + 2 Ferrocytochrome b5 + Oxygen + 2 H+ <=> (6Z,9Z,12Z,15Z,18Z)-Tetracosapentaenoyl-CoA + 2 Ferricytochrome b5 + 2 H2O (R11111, EC 1.14.19.3). Catalysed by acyl-CoA 6-desaturase (Delta-6 desaturase): FADS2.
Icosenoyl-CoA => (8Z,11Z)-Icosadienoyl-CoA. Icosenoyl-CoA + 2 Ferrocytochrome b5 + Oxygen + 2 H+ <=> (8Z,11Z)-Icosadienoyl-CoA + 2 Ferricytochrome b5 + 2 H2O (R12168, EC 1.14.19.3). Catalysed by acyl-CoA 6-desaturase (Delta-6 desaturase): FADS2.
(8Z,11Z)-Icosadienoyl-CoA => (5Z,8Z,11Z)-Icosatrienoyl-CoA. (8Z,11Z)-Icosadienoyl-CoA + 2 Ferrocytochrome b5 + Oxygen + 2 H+ <=> (5Z,8Z,11Z)-Icosatrienoyl-CoA + 2 Ferricytochrome b5 + 2 H2O (R12169, EC 1.14.19.44). Catalysed by acyl-CoA (8-3)-desaturase (Delta-5 desaturase): FADS1 (100677495).
(11Z,14Z,17Z)-Icosatrienoyl-CoA => (8Z,11Z,14Z,17Z)-Icosatetraenoyl-CoA. (11Z,14Z,17Z)-Icosatrienoyl-CoA + 2 Ferrocytochrome b5 + Oxygen + 2 H+ <=> (8Z,11Z,14Z,17Z)-Icosatetraenoyl-CoA + 2 Ferricytochrome b5 + 2 H2O (R12170, EC 1.14.19.3). Catalysed by acyl-CoA 6-desaturase (Delta-6 desaturase): FADS2.
(8Z,11Z,14Z,17Z)-Icosatetraenoyl-CoA => (5Z,8Z,11Z,14Z,17Z)-Icosapentaenoyl-CoA. (8Z,11Z,14Z,17Z)-Icosatetraenoyl-CoA + 2 Ferrocytochrome b5 + Oxygen + 2 H+ <=> (5Z,8Z,11Z,14Z,17Z)-Icosapentaenoyl-CoA + 2 Ferricytochrome b5 + 2 H2O (R11060, EC 1.14.19.44). Catalysed by acyl-CoA (8-3)-desaturase (Delta-5 desaturase): FADS1.
(11Z,14Z)-Icosadienoyl-CoA => 8,11,14-Eicosatrienoyl-CoA. (11Z,14Z)-Icosadienoyl-CoA + 2 Ferrocytochrome b5 + Oxygen + 2 H+ <=> 8,11,14-Eicosatrienoyl-CoA + 2 Ferricytochrome b5 + 2 H2O (R12171, EC 1.14.19.3). Catalysed by acyl-CoA 6-desaturase (Delta-6 desaturase): FADS2.
8,11,14-Eicosatrienoyl-CoA => Arachidonyl-CoA. 8,11,14-Eicosatrienoyl-CoA + 2 Ferrocytochrome b5 + Oxygen + 2 H+ <=> Arachidonyl-CoA + 2 Ferricytochrome b5 + 2 H2O (R11059, EC 1.14.19.44). Catalysed by acyl-CoA (8-3)-desaturase (Delta-5 desaturase): FADS1.
Malonate => Malonyl-CoA. ATP + Malonate + CoA <=> AMP + Diphosphate + Malonyl-CoA (R12300, EC 6.2.1.76, 6.2.1.-). Catalysed by malonyl-CoA/methylmalonyl-CoA synthetase: ACSF3 (100665435).

[Other genes on the map]
ELOVL2 (100677669): elongation of very long chain fatty acids protein 2 [K10205; EC 2.3.1.199]
ELOVL5 (100669438): elongation of very long chain fatty acids protein 5 isoform X1 [K10244; EC 2.3.1.199]
ELOVL1 (100667896): elongation of very long chain fatty acids protein 1 [K10247; EC 2.3.1.199]
ELOVL3 (100662376): elongation of very long chain fatty acids protein 3 [K10248; EC 2.3.1.199]
ELOVL4 (100654940): elongation of very long chain fatty acids protein 4 [K10249; EC 2.3.1.199]
ELOVL7 (100657711): elongation of very long chain fatty acids protein 7 [K10250; EC 2.3.1.199]
HSD17B8 (104847005): 17beta-estradiol 17-dehydrogenase / 3alpha(17beta)-hydroxysteroid dehydrogenase (NAD+) / 3-oxoacyl-[acyl-carrier protein] reductase alpha subunit [K13370; EC 1.1.1.62, 1.1.1.239]

[Modules complete in this genome]
beta-Oxidation, acyl-CoA synthesis (M00086)
Fatty acid elongation in endoplasmic reticulum (M00415)
Fatty acid biosynthesis, initiation (M00082)
Fatty acid biosynthesis, elongation (M00083)
Fatty acid elongation in mitochondria (M00085)
beta-Oxidation (M00087)
beta-Oxidation, peroxisome, VLCFA (M00861)
Fatty acid biosynthesis in mitochondria, animals (M00873)

[Related pathways]
Citrate cycle (TCA cycle)
